Glutamate metabolism in Fusobacterium gonidiaformans ATCC 25563
Subsystem of AGORA 1.03 Fusobacterium gonidiaformans ATCC 25563, a genome-scale metabolic model of Fusobacterium gonidiaformans ATCC 25563. It holds 7 reactions and 5 genes.

1. glutamate racemase, EC 5.1.1.3
   D-Glutamate <-> L-glutamate(1-)  (cytosol)
   Genes: 469615.3.peg.1428

2. Glutamine Synthetase, EC 6.3.1.2
   ATP + L-glutamate(1-) + Ammonium -> ADP + L-glutamine + H+ + phosphate  (cytosol)
   Genes: 469615.3.peg.1304

3. glutaminase, EC 1.4.1.13, 1.4.7.1, 3.5.1.2
   L-glutamine + H2O -> L-glutamate(1-) + Ammonium  (cytosol)
   Genes: 469615.3.peg.1303

4. glutamate dehydrogenase (NAD), EC 1.4.1.2, 1.4.1.3, 1.4.1.4
   L-glutamate(1-) + H2O + NAD+ -> 2-Oxoglutarate + H+ + NADH + Ammonium  (cytosol)
   Genes: 469615.3.peg.271

5. glutamate dehydrogenase (NADP), EC 1.4.1.13, 1.4.1.3, 1.4.1.4
   L-glutamate(1-) + H2O + NADP+ <-> 2-Oxoglutarate + H+ + NADPH + Ammonium  (cytosol)
   Genes: 469615.3.peg.271

6. L-Glutamate:NADP+ oxidoreductase (transaminating)
   2 L-glutamate(1-) + NADP+ <-> 2-Oxoglutarate + L-glutamine + H+ + NADPH  (cytosol)
   Genes: 469615.3.peg.47

7. glutamate synthase (NADPH), EC 1.4.1.13
   2-Oxoglutarate + L-glutamine + H+ + NADPH -> 2 L-glutamate(1-) + NADP+  (cytosol)
   Genes: 469615.3.peg.47